997_or_mb1_mdr_rdr_dp_mb2_lib_bz_fix (JorgeAEP/JorgeEspejel_MasterThesis): Pyruvate metabolism
Organism: an organism or community that the file does not name
10 reactions and 14 genes.
The model file names no subsystems; reactions are grouped by the subsystem or pathway that their identifiers have in BiGG, VMH, KEGG or MetaCyc, so a group may be only a fragment of its pathway.

reaction | equation | compartment | EC | gene rule | PMID
2-alpha-Hydroxyethylthiamine diphosphate lipoamide | Lipoamide + Hydroxy ethyl Thiamin diphosphate <=> Thiamine diphosphate + S-Acetyldihydrolipoamide | cytosol | - | HOBPFJ_01024 | -
Acetyl-CoA synthetase | Acetate + ATP + CoA => Acetyl-CoA + AMP + Diphosphate | cytosol | 6.2.1.1 | HOBPFJ_01404 or HOBPFJ_02438 or HOBPFJ_02901 | -
Phosphotransacetylase | Acetyl-CoA + Phosphate <=> Acetyl phosphate + CoA | cytosol | 2.3.1.8 | HOBPFJ_04556 | -
Alcohol dehydrogenase (L-lactaldehyde) | L-Lactaldehyde + NAD+ <=> H+ + Methylglyoxal + NADH | cytosol | 1.1.1.21, 1.1.1.6, 1.1.1.78 | - | -
(S)-Malate:(acceptor) oxidoreductase | FAD + L-Malate => FADH2 + Oxaloacetate | cytosol | 1.1.5.4 | HOBPFJ_04703 or HOBPFJ_05353 | -
Oxaloacetate decarboxylase | H+ + Oxaloacetate => CO2 + Pyruvate | cytosol | 1.1.1.38, 1.1.1.40, 4.1.1.3 | HOBPFJ_02494 | -
D-Lactaldehyde NAD+ oxidoreductase (glutathione-formylating) | Reduced glutathione + D-Lactaldehyde + NAD+ <=> H+ + (R)-S-Lactoylglutathione + NADH | cytosol | - | - | -
Sodium transport out via ABC system | ATP [cytosol] + H2O [cytosol] + Sodium [cytosol] => ADP [cytosol] + H+ [cytosol] + Sodium [extracellular space] + Phosphate [cytosol] | several | 3.6.3.15, 3.6.3.7 | HOBPFJ_00006 and HOBPFJ_05454 | -
Alcohol dehydrogenase  reverse rxn  acetaldehyde   ethanol | Acetaldehyde + H+ + NADH <=> Ethanol + NAD+ | cytosol | 1.1.1.1, 1.1.1.71 | HOBPFJ_00407 | -
Alcohol dehydrogenase (ethanol) | Ethanol + NAD+ <=> Acetaldehyde + H+ + NADH | cytosol | 1.1.1.1, 1.1.1.71 | HOBPFJ_00092 or HOBPFJ_00407 or HOBPFJ_03223 or HOBPFJ_05070 | -